One subsystem of AGORA2 Salmonella enterica subsp enterica serovar Bareilly str 07 0873, a genome-scale metabolic model of Salmonella enterica subsp enterica serovar Bareilly str 07 0873, version 2.01: 4 reactions and 7 genes.

reaction | equation | compartment | EC | gene rule | PMID
Retinol Dehydrogenase (All-Trans) | NAD+ + All-trans-Retinol <-> H+ + NADH + All-trans-Retinal | cytosol | 1.1.1.1, 1.1.1.105 | WP_000152551.1 or WP_000864924.1 or L091_RS0120510 or L091_RS0100660 | -
Retinol Isomerase (11-Cis) | All-trans-Retinol <-> 11-cis-retinol | cytosol | 5.2.1.7 | WP_001216335.1 | -
Long-Chain-Alcohol O-Fatty-Acyltransferase | Palmitoyl-CoA (n-C16:0CoA) + 11-cis-retinol <-> 11-Cis-Retinyl-Palmitate + CoA | cytosol | 2.3.1.75, 2.3.1.76, 2.3.1.135 | WP_000086692.1 or L091_RS0113595 | -
Acyl-CoA:retinol O-acyltransferase | Acyl coenzyme A + All-trans-Retinol <-> Retinyl Ester + CoA + H+ | cytosol | - | WP_000086692.1 or L091_RS0113595 | -

Subsystem: Vitamin A metabolism